Cardiolipin Biosynthesis CL(a-13:0/a-17:0/i-20:0/i-24:0) (SMP0044556, PW045460)

Organism: Homo sapiens
Category: Disease

Summary
Cardiolipin (CL) is an important component of the inner mitochondrial membrane where it constitutes about 20% of the total lipid composition. It is essential for the optimal function of numerous enzymes that are involved in mitochondrial energy metabolism. (Wikipedia) Cardiolipin biosynthesis occurs mainly in the mitochondria, but there also exists an alternative synthesis route for CDP-diacylglycerol that takes place in the endoplasmic reticulum. This second route may supplement this pathway. All membrane-localized enzymes are coloured dark green in the image. First, dihydroxyacetone phosphate (or glycerone phosphate) from glycolysis is used by the cytosolic enzyme glycerol-3-phosphate dehydrogenase [NAD(+)] to synthesize sn-glycerol 3-phosphate. Second, the mitochondrial outer membrane enzyme glycerol-3-phosphate acyltransferase esterifies an acyl-group to the sn-1 position of sn-glycerol 3-phosphate to form 1-acyl-sn-glycerol 3-phosphate (lysophosphatidic acid or LPA). Third, the enzyme 1-acyl-sn-glycerol-3-phosphate acyltransferase converts LPA into phosphatidic acid (PA or 1,2-diacyl-sn-glycerol 3-phosphate) by esterifying an acyl-group to the sn-2 position of the glycerol backbone. PA is then transferred to the inner mitochondrial membrane to continue cardiolipin synthesis. Fourth, magnesium-dependent phosphatidate cytidylyltransferase catalyzes the conversion of PA into CDP-diacylglycerol. Fifth, CDP-diacylglycerol--glycerol-3-phosphate 3-phosphatidyltransferase synthesizes phosphatidylglycerophosphate (PGP). Sixth, phosphatidylglycerophosphatase and protein-tyrosine phosphatase dephosphorylates PGP to form phosphatidylglycerol (PG). Last, cardiolipin synthase catalyzes the synthesis of cardiolipin by transferring a phosphatidyl group from a second CDP-diacylglycerol to PG. It requires a divalent metal cation cofactor. Newly synthesized cardiolipins undergo remodeling, a process carried out by the enzyme tafazzin. A mutated tafazzin gene disrupts this post-synthetic remodeling and causes Barth syndrome (BTHS), an X-linked human disease (PMID: 16973164). BTHS patients seem to lack acyl specificity and consequently, many potential cardiolipin species can exist (PMID: 16226238).

Proteins
Phosphatidate cytidylyltransferase 2 (CDS2, O95674); Cardiolipin synthase (CRLS1, Q9UJA2); CDP-diacylglycerol--glycerol-3-phosphate 3-phosphatidyltransferase, mitochondrial (PGS1, Q32NB8); Glycerol-3-phosphate acyltransferase 1, mitochondrial (GPAM, Q9HCL2); Glycerol-3-phosphate dehydrogenase [NAD(+)], cytoplasmic (GPD1, P21695); Phosphatidylglycerophosphatase and protein-tyrosine phosphatase 1 (PTPMT1, Q8WUK0); 1-acyl-sn-glycerol-3-phosphate acyltransferase epsilon (AGPAT5, Q9NUQ2)

Metabolites
Anteisoheptadecanoyl-CoA; Anteisotridecanoyl-CoA; CDP-DG(a-13:0/a-17:0); CDP-DG(i-20:0/i-24:0); CL(a-13:0/a-17:0/i-20:0/i-24:0); Coenzyme A; Cytidine monophosphate; Cytidine triphosphate; Dihydroxyacetone phosphate; Glycerol 3-phosphate; Hydrogen Ion; LPA(a-13:0/0:0); NAD; NADH; PA(a-13:0/a-17:0); PG(a-13:0/a-17:0); PGP(a-13:0/a-17:0); Phosphate; Pyrophosphate; Water

Reactions
1. NADH + Dihydroxyacetone phosphate + Hydrogen Ion => NAD + Glycerol 3-phosphate; catalyst: Glycerol-3-phosphate dehydrogenase [NAD(+)], cytoplasmic (GPD1)
2. Anteisotridecanoyl-CoA + Glycerol 3-phosphate => Coenzyme A + LPA(a-13:0/0:0); catalyst: Glycerol-3-phosphate acyltransferase 1, mitochondrial (GPAM)
3. Anteisoheptadecanoyl-CoA + LPA(a-13:0/0:0) => Coenzyme A + PA(a-13:0/a-17:0); catalyst: 1-acyl-sn-glycerol-3-phosphate acyltransferase epsilon (AGPAT5)
4. Cytidine triphosphate + PA(a-13:0/a-17:0) => CDP-DG(a-13:0/a-17:0) + Pyrophosphate; catalyst: Phosphatidate cytidylyltransferase 2 (CDS2); EC 2.7.7.41
5. CDP-DG(a-13:0/a-17:0) + Glycerol 3-phosphate => Cytidine monophosphate + PGP(a-13:0/a-17:0); catalyst: CDP-diacylglycerol--glycerol-3-phosphate 3-phosphatidyltransferase, mitochondrial (PGS1); EC 2.7.8.5
6. Water + PGP(a-13:0/a-17:0) => PG(a-13:0/a-17:0) + Phosphate; catalyst: Phosphatidylglycerophosphatase and protein-tyrosine phosphatase 1 (PTPMT1)
7. PG(a-13:0/a-17:0) + CDP-DG(i-20:0/i-24:0) => Cytidine monophosphate + CL(a-13:0/a-17:0/i-20:0/i-24:0); catalyst: Cardiolipin synthase (CRLS1)

Linked pathways
Glycolysis via Dihydroxyacetone phosphate

References
PMID 16678169, PMID 21173190, PMID 22409430, PMID 18238778, PMID 16460752, PMID 24549054, PMID 7772607, PMID 14702039, PMID 17974005